Folate metabolism in Enterococcus faecalis SF350
Subsystem of AGORA2 Enterococcus faecalis SF350, a genome-scale metabolic model of Enterococcus faecalis SF350, version 2.01. It holds 22 reactions and 17 genes.

1. 4-amino-4-deoxychorismate synthase, EC 2.6.1.85
   chorismate + L-glutamine => 4-amino-4-deoxychorismate + L-glutamate  (cytosol)

2. 4-aminobenzoate synthase, EC 4.1.3.38
   4-amino-4-deoxychorismate => 4-Aminobenzoate + H+ + Pyruvate  (cytosol)

3. dihydropteroate synthase, EC 2.5.1.15
   2-Amino-4-hydroxy-6-hydroxymethyl-7,8-dihydropteridine + 4-Aminobenzoate => Dihydropteroate + H2O  (cytosol)
   Genes: WUG_RS16105

4. dihydrofolate synthase, EC 6.3.2.12
   ATP + Dihydropteroate + L-glutamate => ADP + 7,8-Dihydrofolate + H+ + phosphate  (cytosol)
   Genes: 1169251.3.517_11_19.peg

5. dihydrofolate reductase, EC 1.5.1.3
   7,8-Dihydrofolate + NADP+ <=> Folate + NADPH  (cytosol)
   Genes: WUG_RS14755 or WUG_RS06780

6. Dihydrofolate Reductase, EC 1.5.1.3
   7,8-Dihydrofolate + H+ + NADPH <=> NADP+ + 5,6,7,8-Tetrahydrofolate  (cytosol)
   Genes: 1169251.3.1992_12.peg or 1169251.3.339_12.peg or 1169251.3.359_12.peg

7. TetrahydrofolateL-glutamate gamma-ligase (ADP-forming), EC 6.3.2.17
   ATP + L-glutamate + 5,6,7,8-Tetrahydrofolate => ADP + H+ + phosphate + Tetrahydrofolyl-[Glu](2)  (cytosol)
   Genes: 1169251.3.517_11_19.peg

8. Formate-Tetrahydrofolate Ligase, EC 6.3.2.17
   ATP + Formate + 5,6,7,8-Tetrahydrofolate => 10-Formyltetrahydrofolate + ADP + phosphate  (cytosol)
   Genes: WUG_RS07475

9. Folylpolyglutamate Synthetase (10Fthf), EC 6.3.2.17
   10-Formyltetrahydrofolate + ATP + 4 L-glutamate => 10-formyltetrahydrofolate-[Glu](5) + ADP + 3 H2O + H+ + phosphate  (cytosol)
   Genes: WUG_RS15660 and WUG_RS15660

10. Methenyltetrahydrofolate Cyclohydrolase, EC 3.5.4.9
   H2O + 5,10-Methenyltetrahydrofolate <=> 10-Formyltetrahydrofolate + H+  (cytosol)
   Genes: WUG_RS07475 or (WUG_RS20000 and WUG_RS20000)

11. dihydropteroate synthase, EC 2.5.1.15
   2-Amino-4-hydroxy-6-hydroxymethyl-7,8-dihydropteridine diphosphate + 4-Aminobenzoate => Dihydropteroate + Diphosphate  (cytosol)
   Genes: 1169251.3.604.peg

12. alkaline phosphatase (Dihydroneopterin), EC 3.1.3.1
   7,8-dihydroneopterin 3-triphosphate(4-) + 3 H2O => Dihydroneopterin + 2 H+ + 3 phosphate  (cytosol)
   Genes: WUG_RS17450

13. dihydroneopterin aldolase, EC 4.1.2.25
   Dihydroneopterin => 2-Amino-4-hydroxy-6-hydroxymethyl-7,8-dihydropteridine + glycolaldehyde  (cytosol)
   Genes: 1169251.3.600_7.peg

14. 2-amino-4-hydroxy-6-hydroxymethyldihydropteridine diphosphokinase, EC 2.7.6.3
   2-Amino-4-hydroxy-6-hydroxymethyl-7,8-dihydropteridine + ATP => 2-Amino-4-hydroxy-6-hydroxymethyl-7,8-dihydropteridine diphosphate + AMP + H+  (cytosol)
   Genes: 1169251.3.601.peg

15. Meso-diaminopimelate D-dehydrogenase, EC 1.4.1.16
   meso-2,6-Diaminoheptanedioate + H2O + NADP+ <=> H+ + L-2-Amino-6-oxopimelate + NADPH + Ammonium  (cytosol)
   Genes: 1169251.3.1919.peg

16. 5-Formethyltetrahydrofolate Cyclo-Ligase, EC 6.3.3.2
   5-formyltetrahydrofolate(2-) + ATP => ADP + 5,10-Methenyltetrahydrofolate + phosphate  (cytosol)
   Genes: WUG_RS11770

17. Methylenetetrahydrofolate Dehydrogenase (NADP), EC 1.5.1.5
   5,10-Methylenetetrahydrofolate + NADP+ <=> 5,10-Methenyltetrahydrofolate + NADPH  (cytosol)
   Genes: WUG_RS20000 and WUG_RS20000

18. methylenetetrahydrofolate reductase NADPH2, EC 1.5.1.20
   5-Methyltetrahydrofolate + NADP+ <=> 2 H+ + 5,10-Methylenetetrahydrofolate + NADPH  (cytosol)

19. GTP 7, 8-8, 9-Dihydrolase, EC 3.5.4.16
   GTP + H2O => Formamidopyrimidine nucleoside triphosphate  (cytosol)
   Genes: WUG_RS16095

20. Formamidopyrimidine Nucleoside Triphosphate 7, 8-8, 9-Dihydrolase, EC 3.5.4.16
   Formamidopyrimidine nucleoside triphosphate + H2O => 2,5-Diaminopyrimidine nucleoside triphosphate + Formate + H+  (cytosol)
   Genes: WUG_RS16095

21. GTP 7, 8-8, 9-Dihydrolase, EC 3.5.4.16
   2,5-Diaminopyrimidine nucleoside triphosphate => 2,5-Diamino-6-(5-triphosphoryl-3,4-trihydroxy-2-oxopentyl)- amino-4-oxopyrimidine  (cytosol)
   Genes: WUG_RS16095

22. 2-Amino-4-Hydroxy-6- (Erythro-1, 2, 3-Trihydroxypropyl) Dihydropteridine Triphosphate 7, 8-8, 9-Dihydrolase, EC 3.5.4.16
   7,8-dihydroneopterin 3-triphosphate(4-) + H2O => 2,5-Diamino-6-(5-triphosphoryl-3,4-trihydroxy-2-oxopentyl)- amino-4-oxopyrimidine  (cytosol)
   Genes: WUG_RS16095

Genes: WUG_RS17450, 1169251.3.1919.peg, WUG_RS14755, WUG_RS06780, 1169251.3.1992_12.peg, 1169251.3.339_12.peg, 1169251.3.359_12.peg, 1169251.3.517_11_19.peg, 1169251.3.600_7.peg, WUG_RS16105, 1169251.3.604.peg, WUG_RS15660, WUG_RS11770, WUG_RS07475, 1169251.3.601.peg, WUG_RS20000, WUG_RS16095